A KEGG organism pathway
Organism: Pseudomonas xantholysinigenes (Prokaryotes > Bacteria > other Gammaproteobacteria > Pseudomonas)
Projected from a reference pathway through KEGG orthologs, so not all of it need apply to this organism.
Only part of this genome's gene assignments is listed here.

Reaction sequence 1
1) ADP => dADP. dADP + Thioredoxin disulfide + H2O <=> Thioredoxin + ADP (R02017, EC 1.17.4.1). Catalysed by ribonucleoside-diphosphate reductase alpha chain: HU772_006075; ribonucleoside-diphosphate reductase beta chain: HU772_006065.
2) dADP <=> dATP. ATP + dADP <=> ADP + dATP (R01137, EC 2.7.4.6). Catalysed by nucleoside-diphosphate kinase: ndk (HU772_020405).
3) New starting compound: GDP => dGDP. dGDP + Thioredoxin disulfide + H2O <=> GDP + Thioredoxin (R02019, EC 1.17.4.1). Catalysed by ribonucleoside-diphosphate reductase alpha chain: HU772_006075; ribonucleoside-diphosphate reductase beta chain: HU772_006065.
4) dGDP <=> dGTP. ATP + dGDP <=> ADP + dGTP (R01857, EC 2.7.4.6). Catalysed by nucleoside-diphosphate kinase: ndk.
5) New starting compound: CDP => dCDP. dCDP + Thioredoxin disulfide + H2O <=> Thioredoxin + CDP (R02024, EC 1.17.4.1). Catalysed by ribonucleoside-diphosphate reductase alpha chain: HU772_006075; ribonucleoside-diphosphate reductase beta chain: HU772_006065.
6) dCDP <=> dCTP. ATP + dCDP <=> ADP + dCTP (R02326, EC 2.7.4.6). Catalysed by nucleoside-diphosphate kinase: ndk.
7) New starting compound: UDP <=> dUDP. dUDP + Thioredoxin disulfide + H2O <=> Thioredoxin + UDP (R02018, EC 1.17.4.1). Catalysed by ribonucleoside-diphosphate reductase alpha chain: HU772_006075; ribonucleoside-diphosphate reductase beta chain: HU772_006065.
8) dUDP <=> dUTP. ATP + dUDP <=> ADP + dUTP (R02331, EC 2.7.4.6). Catalysed by nucleoside-diphosphate kinase: ndk.

Reaction sequence 2
1) UDP <=> dUDP. Reaction R02018 (HU772_006075, HU772_006065), as in step 7 of reaction sequence 1.
2) dUDP <=> dUTP. Reaction R02331 (ndk), as in step 8 of reaction sequence 1.
3) dUTP => dUMP. dUTP + H2O <=> dUMP + Diphosphate (R02100, EC 3.6.1.23). Catalysed by dUTP diphosphatase: dut (HU772_024335).
4) dUMP => dTMP. dUMP + 5,10-Methylenetetrahydrofolate <=> Dihydrofolate + dTMP (R02101, EC 2.1.1.45). Catalysed by thymidylate synthase: HU772_023570.
5) dTMP => dTDP. ATP + dTMP <=> ADP + dTDP (R02094, EC 2.7.4.9). Catalysed by dTMP kinase: tmk (HU772_007555).
6) dTDP <=> dTTP. ATP + dTDP <=> ADP + dTTP (R02093, EC 2.7.4.6). Catalysed by nucleoside-diphosphate kinase: ndk.

Reaction sequence 3
1) IMP => Xanthosine 5'-phosphate. IMP + NAD+ + H2O <=> Xanthosine 5'-phosphate + NADH + H+ (R01130, EC 1.1.1.205). Catalysed by IMP dehydrogenase: guaB (HU772_019695).
2) Xanthosine 5'-phosphate => GMP. ATP + Xanthosine 5'-phosphate + Ammonia <=> AMP + Diphosphate + GMP (R01230, EC 6.3.5.2). Catalysed by GMP synthase (glutamine-hydrolysing): guaA (HU772_019690). Alternatively: ATP + Xanthosine 5'-phosphate + L-Glutamine + H2O <=> AMP + Diphosphate + GMP + L-Glutamate (R01231, EC 6.3.5.2). Catalysed by GMP synthase (glutamine-hydrolysing): guaA.
3) GMP <=> GDP. ATP + GMP <=> ADP + GDP (R00332, EC 2.7.4.8). Catalysed by guanylate kinase: gmk (HU772_024395).
4) GDP <=> GTP. ATP + GDP <=> ADP + GTP (R00330, EC 2.7.4.6). Catalysed by nucleoside-diphosphate kinase: ndk.

Reaction sequence 4
1) UMP <=> UDP. ATP + UMP <=> ADP + UDP (R00158, EC 2.7.4.22). Catalysed by uridylate kinase: pyrH (HU772_018980).
2) UDP <=> UTP. ATP + UDP <=> ADP + UTP (R00156, EC 2.7.4.6). Catalysed by nucleoside-diphosphate kinase: ndk.
3) UTP => CTP. ATP + UTP + Ammonia <=> ADP + Orthophosphate + CTP (R00571, EC 6.3.4.2). Catalysed by CTP synthase: HU772_018900. Alternatively: ATP + UTP + L-Glutamine + H2O <=> ADP + Orthophosphate + CTP + L-Glutamate (R00573, EC 6.3.4.2). Catalysed by CTP synthase: HU772_018900.
4) CTP <=> CDP. ATP + CDP <=> ADP + CTP (R00570, EC 2.7.4.6). Catalysed by nucleoside-diphosphate kinase: ndk.

Reaction sequence 5 (genes listed for only part of it)
1) AMP => IMP. Reaction R00181.
2) IMP => Inosine. IMP + H2O <=> Inosine + Orthophosphate (R01126, EC 3.1.3.5, 3.1.3.-). Catalysed by 5'-nucleotidase: HU772_014855; 5'/3'-nucleotidase: surE (HU772_018850); GMP/IMP 5'-nucleotidase: yrfG (HU772_001190).
3) From the substrate of step 1: AMP => Adenosine. AMP + H2O <=> Adenosine + Orthophosphate (R00183, EC 3.1.3.5). Catalysed by 5'-nucleotidase: HU772_014855; 5'/3'-nucleotidase: surE.
4) Adenosine => Inosine. Adenosine + H2O <=> Inosine + Ammonia (R01560, EC 3.5.4.4). Catalysed by purine-nucleoside/S-methyl-5'-thioadenosine phosphorylase / adenosine deaminase: pgeF (HU772_003840).
5) Inosine <=> Hypoxanthine. Inosine + Orthophosphate <=> Hypoxanthine + alpha-D-Ribose 1-phosphate (R01863, EC 2.4.2.1). Catalysed by purine-nucleoside/S-methyl-5'-thioadenosine phosphorylase / adenosine deaminase: pgeF; purine/pyrimidine-nucleoside phosphorylase: HU772_016570.
6) Hypoxanthine => Xanthine. Hypoxanthine + NAD+ + H2O <=> Xanthine + NADH + H+ (R01768, EC 1.17.1.4). Catalysed by xanthine dehydrogenase small subunit: xdhA (HU772_016735); xanthine dehydrogenase large subunit: xdhB (HU772_016740).
7) Xanthine => Urate. Xanthine + NAD+ + H2O <=> Urate + NADH + H+ (R02103, EC 1.17.1.4). Catalysed by xanthine dehydrogenase small subunit: xdhA; xanthine dehydrogenase large subunit: xdhB.

Reaction sequence 6
1) IMP => N6-(1,2-Dicarboxyethyl)-AMP. GTP + IMP + L-Aspartate <=> GDP + Orthophosphate + N6-(1,2-Dicarboxyethyl)-AMP (R01135, EC 6.3.4.4). Catalysed by adenylosuccinate synthase: HU772_022280.
2) N6-(1,2-Dicarboxyethyl)-AMP => AMP. N6-(1,2-Dicarboxyethyl)-AMP <=> Fumarate + AMP (R01083, EC 4.3.2.2). Catalysed by adenylosuccinate lyase: purB (HU772_009945).
3) AMP <=> ADP. ATP + AMP <=> 2 ADP (R00127, EC 2.7.4.3). Catalysed by adenylate kinase: adk (HU772_019150).
4) ADP <=> ATP. ATP + NDP <=> ADP + Nucleoside triphosphate (R00331, EC 2.7.4.6). Catalysed by nucleoside-diphosphate kinase: ndk.

Reaction sequence 7
1) GMP => Guanosine. GMP + H2O <=> Guanosine + Orthophosphate (R01227, EC 3.1.3.5, 3.1.3.-). Catalysed by 5'-nucleotidase: HU772_014855; 5'/3'-nucleotidase: surE; GMP/IMP 5'-nucleotidase: yrfG.
2) Guanosine <=> Guanine. Guanosine + Orthophosphate <=> Guanine + alpha-D-Ribose 1-phosphate (R02147, EC 2.4.2.1). Catalysed by purine-nucleoside/S-methyl-5'-thioadenosine phosphorylase / adenosine deaminase: pgeF; purine/pyrimidine-nucleoside phosphorylase: HU772_016570.
3) Guanine => Xanthine. Guanine + H2O <=> Xanthine + Ammonia (R01676, EC 3.5.4.3). Catalysed by guanine deaminase: guaD (HU772_016750).
4) Xanthine => Urate. Reaction R02103 (xdhA, xdhB), as in step 7 of reaction sequence 5.

Further reactions
  AMP => Adenine. AMP + H2O <=> Adenine + D-Ribose 5-phosphate (R00182, EC 3.2.2.4). Catalysed by AMP nucleosidase: amn (HU772_003160); pyrimidine/purine-5'-nucleotide nucleosidase: ppnN (HU772_014845).
  Adenine <=> AMP. AMP + Diphosphate <=> Adenine + 5-Phospho-alpha-D-ribose 1-diphosphate (R00190, EC 2.4.2.7). Catalysed by adenine phosphoribosyltransferase: HU772_016655.
  Adenine => Hypoxanthine. Adenine + H2O <=> Hypoxanthine + Ammonia (R01244, EC 3.5.4.2). Catalysed by adenine deaminase: HU772_021685.
  Hypoxanthine => IMP. IMP + Diphosphate <=> Hypoxanthine + 5-Phospho-alpha-D-ribose 1-diphosphate (R01132, EC 2.4.2.8). Catalysed by hypoxanthine phosphoribosyltransferase: HU772_020935.
  dGTP => Deoxyguanosine. dGTP + H2O <=> Deoxyguanosine + Triphosphate (R01856, EC 3.1.5.1). Catalysed by dGTPase: HU772_008100, dgt (HU772_013000).
  dGMP => Deoxyguanosine. dGMP + H2O <=> Deoxyguanosine + Orthophosphate (R01968, EC 3.1.3.5). Catalysed by 5'-nucleotidase: HU772_014855; 5'/3'-nucleotidase: surE.
  Guanine => GMP. GMP + Diphosphate <=> Guanine + 5-Phospho-alpha-D-ribose 1-diphosphate (R01229, EC 2.4.2.22, 2.4.2.8). Catalysed by hypoxanthine phosphoribosyltransferase: HU772_020935; xanthine phosphoribosyltransferase: HU772_024230.
  dGMP <=> dGDP. ATP + dGMP <=> ADP + dGDP (R02090, EC 2.7.4.8). Catalysed by guanylate kinase: gmk.
  CMP => Cytosine. CMP + H2O <=> Cytosine + D-Ribose 5-phosphate (R00510, EC 3.2.2.10). Catalysed by pyrimidine/purine-5'-nucleotide nucleosidase: ppnN.
  Cytosine => Uracil. Cytosine + H2O <=> Uracil + Ammonia (R00974, EC 3.5.4.1). Catalysed by cytosine/creatinine deaminase: HU772_013580; cytosine/creatinine deaminase: HU772_011220.
  Uracil => UMP. UMP + Diphosphate <=> Uracil + 5-Phospho-alpha-D-ribose 1-diphosphate (R00966, EC 2.4.2.9). Catalysed by uracil phosphoribosyltransferase: upp (HU772_020940); pyrimidine operon attenuation protein / uracil phosphoribosyltransferase: pyrR (HU772_022835).
  UMP => Uridine. UMP + H2O <=> Uridine + Orthophosphate (R00963, EC 3.1.3.5). Catalysed by 5'-nucleotidase: HU772_014855; 5'/3'-nucleotidase: surE.
  UMP => Uracil. UMP + H2O <=> Uracil + D-Ribose 5-phosphate (R12955, EC 3.2.2.10). Catalysed by pyrimidine/purine-5'-nucleotide nucleosidase: ppnN.
  Uridine <=> Uracil. Uridine + Orthophosphate <=> Uracil + alpha-D-Ribose 1-phosphate (R01876, EC 2.4.2.2). Catalysed by purine/pyrimidine-nucleoside phosphorylase: HU772_016570.
  CMP => Cytidine. CMP + H2O <=> Cytidine + Orthophosphate (R00511, EC 3.1.3.5). Catalysed by 5'-nucleotidase: HU772_014855; 5'/3'-nucleotidase: surE.
  CMP <=> CDP. ATP + CMP <=> ADP + CDP (R00512, EC 2.7.4.25). Catalysed by CMP/dCMP kinase: cmk (HU772_006800).
  Cytidine <=> Cytosine. Cytidine + Orthophosphate <=> Cytosine + alpha-D-Ribose 1-phosphate (R02296, EC 2.4.2.2). Catalysed by purine/pyrimidine-nucleoside phosphorylase: HU772_016570.
  dUMP => dUDP. ATP + dUMP <=> ADP + dUDP (R02098, EC 2.7.4.9). Catalysed by dTMP kinase: tmk.
  dUMP => Deoxyuridine. dUMP + H2O <=> Deoxyuridine + Orthophosphate (R02102, EC 3.1.3.5). Catalysed by 5'-nucleotidase: HU772_014855; 5'/3'-nucleotidase: surE.
  dCMP => Deoxycytidine. dCMP + H2O <=> Deoxycytidine + Orthophosphate (R01664, EC 3.1.3.5). Catalysed by 5'-nucleotidase: HU772_014855; 5'/3'-nucleotidase: surE.
  dCMP <=> dCDP. ATP + dCMP <=> ADP + dCDP (R01665, EC 2.7.4.25). Catalysed by CMP/dCMP kinase: cmk.
  dCTP => dUTP. dCTP + H2O <=> dUTP + Ammonia (R02325, EC 3.5.4.13). Catalysed by dCTP deaminase: dcd (HU772_005755).
  dTMP => Thymidine. dTMP + H2O <=> Thymidine + Orthophosphate (R01569, EC 3.1.3.5). Catalysed by 5'-nucleotidase: HU772_014855; 5'/3'-nucleotidase: surE.
  dTMP => Thymine. dTMP + H2O <=> Thymine + 2-Deoxy-D-ribose 1-phosphate (R12956, EC 3.2.2.10). Catalysed by pyrimidine/purine-5'-nucleotide nucleosidase: ppnN.
  Thymidine <=> Thymine. Thymidine + Orthophosphate <=> Thymine + 2-Deoxy-D-ribose 1-phosphate (R01570, EC 2.4.2.2). Catalysed by purine/pyrimidine-nucleoside phosphorylase: HU772_016570.
  dTTP => dTMP. dTTP + H2O <=> dTMP + Diphosphate (R11323, EC 3.6.1.9, 3.6.1.-). Catalysed by nucleoside triphosphate diphosphatase: mazG (HU772_006210); nucleoside triphosphate pyrophosphatase: HU772_020125.
  Adenosine <=> Adenine. Adenosine + Orthophosphate <=> Adenine + alpha-D-Ribose 1-phosphate (R01561, EC 2.4.2.1). Catalysed by purine-nucleoside/S-methyl-5'-thioadenosine phosphorylase / adenosine deaminase: pgeF; purine/pyrimidine-nucleoside phosphorylase: HU772_016570.
  Xanthine => Xanthosine 5'-phosphate. Xanthosine 5'-phosphate + Diphosphate <=> Xanthine + 5-Phospho-alpha-D-ribose 1-diphosphate (R02142, EC 2.4.2.22, 2.4.2.8). Catalysed by hypoxanthine phosphoribosyltransferase: HU772_020935; xanthine phosphoribosyltransferase: HU772_024230.
  Xanthosine 5'-phosphate => Xanthosine. Xanthosine 5'-phosphate + H2O <=> Xanthosine + Orthophosphate (R02719, EC 3.1.3.5). Catalysed by 5'-nucleotidase: HU772_014855; 5'/3'-nucleotidase: surE.
  Xanthosine <=> Xanthine. Xanthosine + Orthophosphate <=> Xanthine + alpha-D-Ribose 1-phosphate (R02297, EC 2.4.2.1). Catalysed by purine/pyrimidine-nucleoside phosphorylase: HU772_016570.
  ATP => AMP. ATP + H2O <=> AMP + Diphosphate (R00087, EC 3.6.1.9). Catalysed by nucleoside triphosphate diphosphatase: mazG.
  GTP => GMP. GTP + H2O <=> GMP + Diphosphate (R00426, EC 3.6.1.9). Catalysed by nucleoside triphosphate diphosphatase: mazG.
  UTP => UMP. UTP + H2O <=> UMP + Diphosphate (R00662, EC 3.6.1.9, 3.6.1.-). Catalysed by nucleoside triphosphate diphosphatase: mazG; nucleoside triphosphate pyrophosphatase: HU772_020125; UTP pyrophosphatase: HU772_022640.
  CTP => CMP. CTP + H2O <=> CMP + Diphosphate (R00515, EC 3.6.1.9, 3.6.1.-). Catalysed by nucleoside triphosphate diphosphatase: mazG; nucleoside triphosphate pyrophosphatase: HU772_020125.
  XTP => Xanthosine 5'-phosphate. XTP + H2O <=> Xanthosine 5'-phosphate + Diphosphate (R02720, EC 3.6.1.66). Catalysed by XTP/dITP diphosphohydrolase: rdgB (HU772_023345).
  dIDP <=> dITP. ATP + dIDP <=> ADP + dITP (R03530, EC 2.7.4.6). Catalysed by nucleoside-diphosphate kinase: ndk.
  dITP => 2'-Deoxyinosine 5'-phosphate. dITP + H2O <=> 2'-Deoxyinosine 5'-phosphate + Diphosphate (R03531, EC 3.6.1.66). Catalysed by XTP/dITP diphosphohydrolase: rdgB.
  2'-Deoxyinosine 5'-phosphate => Deoxyinosine. 2'-Deoxyinosine 5'-phosphate + H2O <=> Deoxyinosine + Orthophosphate (R12958, EC 3.1.3.5). Catalysed by 5'-nucleotidase: HU772_014855; 5'/3'-nucleotidase: surE.
  IDP <=> ITP. ATP + IDP <=> ADP + ITP (R00722, EC 2.7.4.6). Catalysed by nucleoside-diphosphate kinase: ndk.
  dAMP <=> dADP. ATP + dAMP <=> ADP + dADP (R01547, EC 2.7.4.3). Catalysed by adenylate kinase: adk.
  dAMP => Deoxyadenosine. dAMP + H2O <=> Deoxyadenosine + Orthophosphate (R02088, EC 3.1.3.5). Catalysed by 5'-nucleotidase: HU772_014855; 5'/3'-nucleotidase: surE.

This pathway is Nucleotide metabolism - Pseudomonas xantholysinigenes.
KEGG pathway pxn01232
Class: Pathway map

Modules complete in this genome
  Adenine ribonucleotide biosynthesis, IMP => ADP,ATP (M00049)
  Guanine ribonucleotide biosynthesis, IMP => GDP,GTP (M00050)
  Pyrimidine ribonucleotide biosynthesis, UMP => UDP/UTP,CDP/CTP (M00052)
  Deoxyribonucleotide biosynthesis, ADP/GDP/CDP/UDP => dATP/dGTP/dCTP/dUTP (M00053)
  Pyrimidine deoxyribonucleotide biosynthesis, UDP => dTTP (M00938)
  Guanine ribonucleotide degradation, GMP => Urate (M00959)
  Adenine ribonucleotide degradation, AMP => Urate (M00958)
